CP024478 (sDiegoMart/coralme): Cysteine and methionine metabolism
Organism: an organism or community that the file does not name
3 reactions and 2 genes.
The model file names no subsystems; reactions are grouped by the subsystem or pathway that their identifiers have in BiGG, VMH, KEGG or MetaCyc, so a group may be only a fragment of its pathway.

1. 1,2-dihydroxy-5-(methylthio)pent-1-en-3-one:oxygen oxidoreductase, EC 1.13.11.54, 1.13.11.53
   O2 + 1,2-dihydroxy-3-keto-5-methylthiopentene => 2 H+ + Formate + 2-keto-4-methylthiobutyrate  (cytosol)
   Genes: G_PA14_42730 [CS390_17795]

2. 1,2-dihydroxy-5-(methylthio)pent-1-en-3-one:oxygen oxidoreductase, EC 1.13.11.54, 1.13.11.53
   O2 + 1,2-dihydroxy-3-keto-5-methylthiopentene <=> 2 H+ + Formate + CO + 3-Methylthiopropionate  (cytosol)
   Genes: G_PA14_42730 [CS390_17795]

3. N-Formyl-L-methionine amidohydrolase, EC 3.5.1.88
   H2O + N-Formyl-L-methionine <=> Formate + L-Methionine  (cytosol)
   Genes: G_PA14_49870 [CS390_06670]